Shewanella_baltica_S5_bc05__testmultiplegenomes_RAST_fbamodel_SEED_model (TheMEMOLab/SalmonMicrobialGenomeAtlas_SMGA): Exchange and demand reactions
Organism: Shewanella baltica
105 reactions.

Boundary reactions, extracellular_0, both ways: H+; Fumarate; Succinate; Pb; PPi; Putrescine; Salicin; L-Proline; Na+; Cd2+; Cbl; Inosine; GLUM; D-Fructose; L-Glutamate; Cytidine; Ca2+; Cu2+; Thymidine; D-Mannitol; NH3; L-Arginine; Ornithine; Maltose; K+; Phosphate; Deoxyadenosine; Zn2+; Uridine; Palmitate; Deoxycytidine; Sucrose; Dulcose; Spermidine; L-Serine; Acetate; L-Aspartate; N-Acetyl-D-glucosamine; L-Alanine; Ursin; Citrate; fe3; Sorbitol; Heme; D-Alanine; Mg; D-Mannose; Fe2+; Acetoacetate; Butyrate; L-Lactate; BET; L-Tryptophan; Formate; Sulfate; Myristic acid; Phosphonate; Co2+; Guanosine; Hg2+; D-Glucose; TRHL; D-Ribose; HYXN; H2S2O3; L-Tyrosine; O2; Vitamin B12; Choline; Uracil; L-Glutamine; ocdca; Methanol; L-Malate; L-Lysine; Adenine; tungstate; Calomide; Enterobactin; Fe-enterochlin; CO2; Methane; H2; H2O; Pyridoxal; Folate; L-Asparagine; L-Leucine; L-Phenylalanine; Thiamin; Riboflavin; BIOT; L-Valine; S-Adenosyl-L-methionine; L-Cysteine; L-Isoleucine; L-Histidine; Niacin; L-Methionine; Glycine; L-Threonine; PAN.
Boundary reactions, cytosol_0, both ways: 4-5-dihydroxy-2-3-pentanedione; S-Adenosyl-4-methylthio-2-oxobutanoate; Biomass.